One subsystem of CA (cumbof/muODE), a genome-scale metabolic model of an organism or community that the file does not name: 9 reactions and 5 genes.

- D-glucose-6-phosphate <-> D-fructose-6-phosphate in the cytosol. D-glucose-6-phosphate aldose-ketose-isomerase (EC 5.3.1.9), encoded by AAVN02000001_1_396.
- L-Glutamine + D-fructose-6-phosphate <-> L-Glutamate + D-Glucosamine phosphate in the cytosol. L-glutamine:D-fructose-6-phosphate isomerase (deaminating) (EC 2.6.1.16), encoded by AAVN02000007_1_26.
- L-Glutamine + 6-O-phosphonato-beta-D-fructofuranose <-> L-Glutamate + D-Glucosamine phosphate in the cytosol. L-glutamine:D-fructose-6-phosphate isomerase (deaminating) (EC 2.6.1.16), encoded by AAVN02000007_1_26.
- D-Glucosamine1-phosphate <-> D-Glucosamine phosphate in the cytosol. D-Glucosamine 1-phosphate 1,6-phosphomutase (EC 5.4.2.10), encoded by AAVN02000002_1_238 or AAVN02000004_1_36.
- beta-D-Glucose 6-phosphate <-> D-fructose-6-phosphate in the cytosol. beta-D-Glucose 6-phosphate ketol-isomerase (EC 5.3.1.9), encoded by AAVN02000001_1_396.
- D-glucose-6-phosphate <-> beta-D-Glucose 6-phosphate in the cytosol. alpha-D-Glucose 6-phosphate ketol-isomerase (EC 5.3.1.9), encoded by AAVN02000001_1_396.
- Acetyl-CoA + D-Glucosamine1-phosphate -> H+ + CoA + N-Acetyl-D-glucosamine1-phosphate in the cytosol. Acetyl-CoA:D-glucosamine-1-phosphate N-acetyltransferase (EC 2.3.1.157), encoded by AAVN02000008_1_61.
- UTP + N-Acetyl-D-glucosamine1-phosphate <-> PPi + UDP-N-acetylglucosamine in the cytosol. UTP:N-acetyl-alpha-D-glucosamine-1-phosphate uridylyltransferase (EC 2.7.7.23), encoded by AAVN02000008_1_61.
- 6-O-phosphonato-alpha-D-glucopyranose <-> 6-O-phosphonato-beta-D-fructofuranose in the cytosol. alpha-D-Glucose 6-phosphate ketol-isomerase (EC 5.3.1.9), encoded by AAVN02000001_1_396.

Subsystem: UDP-N-acetyl-D-glucosamine biosynthesis I